Generated by homology with MetaCyc database (JunGeng/Microbiota-D3): fatty acid biosynthesis initiation I
Organism: Dorea formicigenerans ATCC 27755
3 reactions and 3 genes.

1. acetyl-CoA carboxyltransferase;acetyl-CoA carboxylase;acetyl-CoA carboxytransferase;acetyl/propionyl-coa carboxylase alpha chain;Biotin carboxylase;acetyl CoA carboxytransferase (RXN0-5055), EC 2.1.3.15
   acetyl-CoA + a [BCCP dimer]-N6-carboxybiotinyl-L-lysine -> malonyl-CoA + a [BCCP dimer]-N6-biotinyl-L-lysine  (system)
   Genes: NQ560_RS13480

2. malonyl CoA-acyl carrier protein transacylase;[acyl-carrier-protein] S-malonyltransferase;[acp] S-malonyltransferase;malonyl-CoA:ACP transacylase;[acyl-carrier protein] S-malonyltransferase;malonyl CoA-acyl carrier protein transacylase, mitochondrial;malonyl-CoA:[acyl-carrier protein] S-malonyltransferase (MALONYL-COA-ACP-TRANSACYL-RXN), EC 2.3.1.86, 2.3.1.85, 2.3.1.39
   Acyl carrier protein + malonyl-CoA -> CoA + Malonyl-acyl-carrierprotein-  (system)
   Genes: fabD

3. acetoacyl-[acp] synthase;beta-ketoacyl-ACP synthase;beta-ketoacyl-[acp] synthase;beta-ketoacyl-[acyl-carrier-protein] synthase (2.3.1.180-RXN), EC 2.3.1.180
   acetyl-CoA + Malonyl-acyl-carrierprotein- + H+ -> Acetoacetyl-ACP + CO2 + CoA  (system)
   Genes: NQ560_RS13525